One subsystem of AGORA2 Enterococcus faecium Com12, a genome-scale metabolic model of Enterococcus faecium Com12, version 2.01: 7 reactions and 14 genes.

1. alpha-L-fucoside fucohydrolase
   alpha-L-Fucoside + Water <=> L-fucose + alcohol  (cytosol)
   Genes: EFVG_RS13615 or EFVG_RS13640 or WP_002320376.1

2. CMP-N-acetylneuraminate:alpha-N-acetylneuraminyl-2,3-beta-D-galactoside alpha-2,8-N-acetylneuraminyltransferase
   CMP-N-acetyl-beta-neuraminate(2-) + alpha-N-acetylneuraminosyl-(2->3)-beta-D-galactosyl-(1->4)-beta-D-glucosylceramide(1-) <=> CMP + GD3 + proton  (cytosol)
   Genes: EFVG_RS15040

3. CMP-N-acetylneuraminate:alpha-N-acetylneuraminyl-2,3-beta-D-galactoside alpha-2,8-N-acetylneuraminyltransferase
   alpha-N-Acetylneuraminyl-2,3-beta-D-galactosyl-R + CMP-N-acetyl-beta-neuraminate(2-) <=> alpha-N-Acetylneuraminyl-2,8-alpha-N-acetylneuraminyl-2,3-beta-D- galactosyl-R + CMP + proton  (cytosol)
   Genes: EFVG_RS15040

4. Acylneuraminyl hydrolase
   N-acetylneuraminate + GT1b <=> GQ1 + Water  (cytosol)
   Genes: EFVG_RS13350 or EFVG_RS10610 or EFVG_RS05470 or EFVG_RS05460 or EFVG_RS12315 or WP_002313409.1 or WP_002310630.1

5. Acylneuraminyl hydrolase
   N-acetylneuraminate + D-galactosyl-N-acylsphingosine + proton <=> N-Acetylneuraminyl-Galactosylceramide + Water  (cytosol)
   Genes: WP_002313409.1 or WP_002310630.1 or EFVG_RS05460 or EFVG_RS12315 or EFVG_RS05470 or EFVG_RS13350 or EFVG_RS10610

6. D-Fuconate hydro-lyase
   D-Fuconate <=> 2-Dehydro-3-deoxy-D-fuconate + Water  (cytosol)
   Genes: WP_002313974.1

7. D-Galactosyl-N-acetyl-D-galactosaminyl-(N-acetylneuraminyl)-D- galactosyl-D-glucosylceramide galactohydrolase
   ganglioside GM1 + Water <=> N-Acetyl-D-galactosaminyl-1,4-beta-N-acetylneuraminyl-2,3-alpha-D- galactosyl-1,4-beta-D-glucosylceramide + D-Galactose  (cytosol)
   Genes: WP_002306525.1 or WP_002314131.1

Subsystem: N-glycan degradation